Pathway: Metabolic pathways - Mucilaginibacter gossypii (part 8 of 8)
KEGG pathway mgos01100
Organism: Mucilaginibacter gossypii (Prokaryotes > Bacteria > Bacteroidota > Mucilaginibacter)
The steps and any description are KEGG's general ones. This genome's genes are matched to them by orthology.

Further reactions
* Dolichyl phosphate D-mannose <=> GDP-mannose + Dolichyl phosphate. GDP-mannose + Dolichyl phosphate <=> GDP + Dolichyl phosphate D-mannose (R01009, EC 2.4.1.83). Catalysed by dolichol-phosphate mannosyltransferase: DIU38_005475.
* ADP-ribose <=> D-Ribose 5-phosphate. ADP-ribose + H2O <=> AMP + D-Ribose 5-phosphate (R01054, EC 3.6.1.13, 3.6.1.-). Catalysed by ADP-ribose diphosphatase: DIU38_000030.
* O-Acetyl-L-homoserine <=> L-Homocysteine. O-Acetyl-L-homoserine + Hydrogen sulfide <=> L-Homocysteine + Acetate (R01287, EC 2.5.1.49). Catalysed by O-acetylhomoserine (thiol)-lyase: DIU38_010655, DIU38_026390.
* 2-Oxosuccinamate <=> Oxaloacetate. 2-Oxosuccinamate + H2O <=> Oxaloacetate + Ammonia (R00348, EC 3.5.1.3). Catalysed by omega-amidase: DIU38_006830.
* Acyl-[acyl-carrier protein] <=> trans-2,3-Dehydroacyl-[acyl-carrier protein]. Acyl-[acyl-carrier protein] + NADP+ <=> trans-2,3-Dehydroacyl-[acyl-carrier protein] + NADPH + H+ (R01404, EC 1.3.1.10). Catalysed by enoyl-[acyl-carrier protein] reductase I: DIU38_000175.
* 1,4-beta-D-Xylan <=> D-Xylose. D-Xylose + 1,4-beta-D-Xylan <=> 1,4-beta-D-Xylan + H2O (R01433, EC 3.2.1.37). Catalysed by xylan 1,4-beta-xylosidase: DIU38_002785, DIU38_015065, DIU38_028150, DIU38_032205.
* 2-Dehydro-3-deoxy-D-xylonate <=> Pyruvate. 2-Dehydro-3-deoxy-D-xylonate <=> Pyruvate + Glycolaldehyde (R01782, EC 4.1.2.28). Catalysed by 2-dehydro-3-deoxy-D-pentonate aldolase: DIU38_017895.
* 2-Dehydro-3-deoxy-D-xylonate <=> 2,5-Dioxopentanoate. 2-Dehydro-3-deoxy-D-xylonate <=> 2,5-Dioxopentanoate + H2O (R09186, EC 4.2.1.141). Catalysed by 2-dehydro-3-deoxy-D-arabinonate dehydratase: DIU38_021550.
* D-Xylose <=> D-Xylulose (R01432, EC 5.3.1.5). Catalysed by xylose isomerase: xylA.
* D-Xylose <=> Xylitol. Xylitol + Oxygen <=> D-Xylose + Hydrogen peroxide (R07152, EC 1.1.3.41). Catalysed by alditol oxidase: DIU38_013740.
* Cob(I)alamin <=> Cobamide coenzyme. ATP + Cob(I)alamin <=> Triphosphate + Cobamide coenzyme (R01492, EC 2.5.1.17). Catalysed by cob(I)alamin adenosyltransferase: DIU38_014155.
* Deoxycytidine <=> dCMP. dCMP + H2O <=> Deoxycytidine + Orthophosphate (R01664, EC 3.1.3.5). Catalysed by 5'-nucleotidase: DIU38_019155; 5'-nucleotidase: DIU38_010255, DIU38_016460; 5'/3'-nucleotidase: surE.
* Deoxycytidine <=> dCMP. ATP + Deoxycytidine <=> ADP + dCMP (R01666, EC 2.7.1.74). Catalysed by deoxyadenosine/deoxycytidine kinase: DIU38_014200.
* Pyridoxal <=> Pyridoxine. Pyridoxine + NADP+ <=> Pyridoxal + NADPH + H+ (R01708, EC 1.1.1.65). Catalysed by pyridoxine 4-dehydrogenase: DIU38_005305.
* Pyridoxal <=> Pyridoxamine. Pyridoxamine + H2O + Oxygen <=> Pyridoxal + Ammonia + Hydrogen peroxide (R01710, EC 1.4.3.5). Catalysed by pyridoxamine 5'-phosphate oxidase: pdxH.
* Pyridoxal <=> Pyridoxine. Pyridoxine + Oxygen <=> Pyridoxal + Hydrogen peroxide (R01711, EC 1.4.3.5). Catalysed by pyridoxamine 5'-phosphate oxidase: pdxH.
* (R)-S-Lactoylglutathione <=> (R)-Lactate. (R)-S-Lactoylglutathione + H2O <=> Glutathione + (R)-Lactate (R01736, EC 3.1.2.6). Catalysed by hydroxyacylglutathione hydrolase: DIU38_028520.
* O-Acetyl-L-homoserine <=> L-Homoserine. Acetyl-CoA + L-Homoserine <=> CoA + O-Acetyl-L-homoserine (R01776, EC 2.3.1.31). Catalysed by homoserine O-acetyltransferase/O-succinyltransferase: metX.
* O-Acetyl-L-homoserine <=> L-Homocysteine. O-Acetyl-L-homoserine + Thiosulfate + Thioredoxin + H+ <=> L-Homocysteine + Sulfite + Thioredoxin disulfide + Acetate (R02026). Catalysed by cystathionine gamma-synthase: DIU38_010645; O-acetylhomoserine (thiol)-lyase: DIU38_010655, DIU38_026390.
* Imidazole-4-acetaldehyde <=> Imidazole-4-acetate. Imidazole-4-acetaldehyde + NAD+ + H2O <=> Imidazole-4-acetate + NADH + H+ (R04065, EC 1.2.1.3). Catalysed by aldehyde dehydrogenase (NAD+): DIU38_027715.
* N-Methylhistamine <=> Methylimidazole acetaldehyde. N-Methylhistamine + H2O + Oxygen <=> Methylimidazole acetaldehyde + Ammonia + Hydrogen peroxide (R04674, EC 1.4.3.4). Catalysed by monoamine oxidase: DIU38_007060.
* Nicotinamide-beta-riboside <=> Nicotinamide. Nicotinamide-beta-riboside + Orthophosphate <=> Nicotinamide + alpha-D-Ribose 1-phosphate (R02294, EC 2.4.2.1). Catalysed by purine-nucleoside phosphorylase: DIU38_019970.
* Nicotinamide-beta-riboside <=> Nicotinamide D-ribonucleotide. Nicotinamide D-ribonucleotide + H2O <=> Nicotinamide-beta-riboside + Orthophosphate (R02323, EC 3.1.3.5). Catalysed by 5'-nucleotidase: DIU38_019155; 5'-nucleotidase: DIU38_010255, DIU38_016460; 5'/3'-nucleotidase: surE.
* Nicotinamide D-ribonucleotide <=> NAD+. ATP + Nicotinamide D-ribonucleotide <=> Diphosphate + NAD+ (R00137, EC 2.7.7.1, 2.7.7.18). Catalysed by nicotinate-nucleotide adenylyltransferase: DIU38_023510; bifunctional NMN adenylyltransferase/nudix hydrolase: DIU38_004445.
* Nicotinamide D-ribonucleotide <=> Nicotinamide. Nicotinamide D-ribonucleotide + Diphosphate <=> Nicotinamide + 5-Phospho-alpha-D-ribose 1-diphosphate (R01271, EC 2.4.2.12). Catalysed by nicotinamide phosphoribosyltransferase: DIU38_004440.
* Nicotinamide D-ribonucleotide <=> Nicotinate D-ribonucleotide. Nicotinamide D-ribonucleotide + H2O <=> Nicotinate D-ribonucleotide + Ammonia (R02322, EC 3.5.1.42). Catalysed by nicotinamide-nucleotide amidase: DIU38_012440.
* L-Rhamnose <=> L-Rhamnulose (R02437, EC 5.3.1.14). Catalysed by L-rhamnose isomerase / sugar isomerase: DIU38_001185.
* Deoxycytidine <=> Deoxyuridine. Deoxycytidine + H2O <=> Deoxyuridine + Ammonia (R02485, EC 3.5.4.5). Catalysed by cytidine deaminase: DIU38_030035.
* Deoxyuridine <=> dUMP. ATP + Deoxyuridine <=> ADP + dUMP (R02099, EC 2.7.1.21). Catalysed by thymidine kinase: DIU38_032600.
* Deoxyuridine <=> dUMP. dUMP + H2O <=> Deoxyuridine + Orthophosphate (R02102, EC 3.1.3.5). Catalysed by 5'-nucleotidase: DIU38_019155; 5'-nucleotidase: DIU38_010255, DIU38_016460; 5'/3'-nucleotidase: surE.
* Deoxyuridine <=> Uracil. Deoxyuridine + Orthophosphate <=> Uracil + 2-Deoxy-D-ribose 1-phosphate (R02484, EC 2.4.2.1). Catalysed by purine-nucleoside phosphorylase: DIU38_019970.
* (R)-S-Lactoylglutathione <=> Methylglyoxal. (R)-S-Lactoylglutathione <=> Glutathione + Methylglyoxal (R02530, EC 4.4.1.5). Catalysed by lactoylglutathione lyase: DIU38_014530, DIU38_029540.
* beta-D-Fructose 6-phosphate <=> alpha-D-Glucose 6-phosphate. alpha-D-Glucose 6-phosphate <=> beta-D-Fructose 6-phosphate (R02740, EC 5.3.1.9). Catalysed by glucose-6-phosphate isomerase: DIU38_030730.
* 3-Oxoacyl-[acyl-carrier protein] <=> (3R)-3-Hydroxyacyl-[acyl-carrier protein]. (3R)-3-Hydroxyacyl-[acyl-carrier protein] + NADP+ <=> 3-Oxoacyl-[acyl-carrier protein] + NADPH + H+ (R02767, EC 1.1.1.100). Catalysed by 3-oxoacyl-[acyl-carrier protein] reductase: DIU38_007930, DIU38_023690, DIU38_023820, DIU38_023825, fabG, DIU38_026265.
* (3R)-3-Hydroxyacyl-[acyl-carrier protein] <=> trans-2,3-Dehydroacyl-[acyl-carrier protein]. (3R)-3-Hydroxyacyl-[acyl-carrier protein] <=> trans-2,3-Dehydroacyl-[acyl-carrier protein] + H2O (R10208, EC 4.2.1.59). Catalysed by 3-hydroxyacyl-[acyl-carrier-protein] dehydratase: DIU38_026055; UDP-3-O-[3-hydroxymyristoyl] N-acetylglucosamine deacetylase / 3-hydroxyacyl-[acyl-carrier-protein] dehydratase: DIU38_026985.
* UDP-N-acetylmuramoyl-L-alanine <=> UDP-N-acetylmuramoyl-L-alanyl-D-glutamate. ATP + UDP-N-acetylmuramoyl-L-alanine + D-Glutamate <=> ADP + Orthophosphate + UDP-N-acetylmuramoyl-L-alanyl-D-glutamate (R02783, EC 6.3.2.9). Catalysed by UDP-N-acetylmuramoylalanine--D-glutamate ligase: murD (DIU38_020625).
* UDP-N-acetylmuramoyl-L-alanyl-gamma-D-glutamyl-L-lysine <=> UDPMurNAc(oyl-L-Ala-D-gamma-Glu-L-Lys-D-Ala-D-Ala). ATP + UDP-N-acetylmuramoyl-L-alanyl-gamma-D-glutamyl-L-lysine + D-Alanyl-D-alanine <=> ADP + Orthophosphate + UDPMurNAc(oyl-L-Ala-D-gamma-Glu-L-Lys-D-Ala-D-Ala) (R04573, EC 6.3.2.10). Catalysed by Alr-MurF fusion protein: DIU38_003495; UDP-N-acetylmuramoyl-tripeptide--D-alanyl-D-alanine ligase: murF.
* UDPMurNAc(oyl-L-Ala-D-gamma-Glu-L-Lys-D-Ala-D-Ala) <=> MurAc(oyl-L-Ala-D-gamma-Glu-L-Lys-D-Ala-D-Ala)-diphospho-undecaprenol. UDPMurNAc(oyl-L-Ala-D-gamma-Glu-L-Lys-D-Ala-D-Ala) + di-trans,poly-cis-Undecaprenyl phosphate <=> UMP + MurAc(oyl-L-Ala-D-gamma-Glu-L-Lys-D-Ala-D-Ala)-diphospho-undecaprenol (R05629, EC 2.7.8.13). Catalysed by phospho-N-acetylmuramoyl-pentapeptide-transferase: DIU38_020630.
* MurAc(oyl-L-Ala-D-gamma-Glu-L-Lys-D-Ala-D-Ala)-diphospho-undecaprenol <=> Undecaprenyl-diphospho-N-acetylmuramoyl-(N-acetylglucosamine)-L-alanyl-gamma-D-glutamyl-L-lysyl-D-alanyl-D-alanine. MurAc(oyl-L-Ala-D-gamma-Glu-L-Lys-D-Ala-D-Ala)-diphospho-undecaprenol + UDP-N-acetyl-alpha-D-glucosamine <=> Undecaprenyl-diphospho-N-acetylmuramoyl-(N-acetylglucosamine)-L-alanyl-gamma-D-glutamyl-L-lysyl-D-alanyl-D-alanine + UDP (R05662, EC 2.4.1.227). Catalysed by UDP-N-acetylglucosamine--N-acetylmuramyl-(pentapeptide) pyrophosphoryl-undecaprenol N-acetylglucosamine transferase: murG.
* XTP <=> Xanthosine 5'-phosphate. XTP + H2O <=> Xanthosine 5'-phosphate + Diphosphate (R02720, EC 3.6.1.66). Catalysed by XTP/dITP diphosphohydrolase: DIU38_027255.
* 5-Hydroxyindoleacetaldehyde <=> Serotonin. Serotonin + H2O + Oxygen <=> 5-Hydroxyindoleacetaldehyde + Ammonia + Hydrogen peroxide (R02908, EC 1.4.3.4). Catalysed by monoamine oxidase: DIU38_007060.
* Pantetheine <=> Pantetheine 4'-phosphate. ATP + Pantetheine <=> ADP + Pantetheine 4'-phosphate (R02971, EC 2.7.1.33). Catalysed by type III pantothenate kinase: DIU38_021420.
* UDP-N-acetylmuramoyl-L-alanine <=> UDP-N-acetylmuramate. ATP + UDP-N-acetylmuramate + L-Alanine <=> ADP + Orthophosphate + UDP-N-acetylmuramoyl-L-alanine (R03193, EC 6.3.2.8). Catalysed by UDP-N-acetylmuramate--alanine ligase: DIU38_020610.
* O-Acetyl-L-homoserine <=> L-Cystathionine. O-Acetyl-L-homoserine + L-Cysteine <=> L-Cystathionine + Acetate (R03217, EC 2.5.1.48). Catalysed by cystathionine gamma-synthase: DIU38_010645.
* 4-Trimethylammoniobutanal <=> 4-Trimethylammoniobutanoate. 4-Trimethylammoniobutanal + NAD+ + H2O <=> 4-Trimethylammoniobutanoate + NADH + H+ (R03283, EC 1.2.1.3). Catalysed by aldehyde dehydrogenase (NAD+): DIU38_027715.
* 2-Carboxy-2,5-dihydro-5-oxofuran-2-acetate <=> 2-Oxo-2,3-dihydrofuran-5-acetate. 2-Carboxy-2,5-dihydro-5-oxofuran-2-acetate <=> 2-Oxo-2,3-dihydrofuran-5-acetate + CO2 (R03470, EC 4.1.1.44). Catalysed by 4-carboxymuconolactone decarboxylase: DIU38_025705.
* 3'-AMP <=> Adenosine. 3'-AMP + H2O <=> Adenosine + Orthophosphate (R01562, EC 3.1.3.6). Catalysed by 5'/3'-nucleotidase: surE.
* 3'-UMP <=> Uridine. 3'-UMP + H2O <=> Uridine + Orthophosphate (R01877, EC 3.1.3.6). Catalysed by 5'/3'-nucleotidase: surE.
* Carbamate <=> Carbamoyl phosphate. ATP + Carbamate <=> ADP + Carbamoyl phosphate (R01395, EC 6.3.5.5). Catalysed by carbamoyl-phosphate synthase large subunit: DIU38_017665, carB; carbamoyl-phosphate synthase small subunit: carA.
* D-Allose 6-phosphate <=> D-Allulose 6-phosphate (R09030, EC 5.3.1.6). Catalysed by ribose 5-phosphate isomerase B: rpiB.
* L-Selenocysteine <=> L-Alanine + Hydrogen selenide. L-Selenocysteine + Reduced acceptor <=> Hydrogen selenide + L-Alanine + Acceptor (R03599, EC 4.4.1.16). Catalysed by cysteine desulfurase / selenocysteine lyase: DIU38_019295.
* 2-Dehydro-3-deoxy-L-fuconate <=> L-Fuconate. L-Fuconate <=> 2-Dehydro-3-deoxy-L-fuconate + H2O (R03688, EC 4.2.1.68). Catalysed by L-fuconate dehydratase: DIU38_014880.
* Aminoacetone <=> Methylglyoxal. Aminoacetone + H2O + Oxygen <=> Methylglyoxal + Ammonia + Hydrogen peroxide (R02529, EC 1.4.3.4). Catalysed by monoamine oxidase: DIU38_007060.
* Phylloquinone <=> Phylloquinol. Phylloquinone + NADH + H+ <=> Phylloquinol + NAD+ (R03816, EC 1.6.5.2). Catalysed by NAD(P)H dehydrogenase (quinone): DIU38_002985, DIU38_024560.
* Glutaminyl-tRNA <=> L-Glutamyl-tRNA(Gln). Glutaminyl-tRNA + L-Glutamate + Orthophosphate + ADP <=> L-Glutamyl-tRNA(Gln) + L-Glutamine + ATP + H2O (R03905, EC 6.3.5.7). Catalysed by aspartyl-tRNA(Asn)/glutamyl-tRNA(Gln) amidotransferase subunit A: gatA (DIU38_021285); aspartyl-tRNA(Asn)/glutamyl-tRNA(Gln) amidotransferase subunit B: gatB (DIU38_004730); aspartyl-tRNA(Asn)/glutamyl-tRNA(Gln) amidotransferase subunit C: gatC (DIU38_014185).
* 3'-CMP <=> Cytidine. 3'-CMP + H2O <=> Cytidine + Orthophosphate (R02370, EC 3.1.3.6). Catalysed by 5'/3'-nucleotidase: surE.
* Globoside <=> alpha-D-Galactosyl-(1->4)-beta-D-galactosyl-(1->4)-beta-D-glucosyl-(1<->1)-ceramide. alpha-D-Galactosyl-(1->4)-beta-D-galactosyl-(1->4)-beta-D-glucosyl-(1<->1)-ceramide + N-Acetyl-D-galactosamine <=> Globoside + H2O (R04184, EC 3.2.1.52). Catalysed by hexosaminidase: DIU38_007025, DIU38_007670, DIU38_010760, DIU38_013370, DIU38_018325, DIU38_018370, DIU38_029425, DIU38_029625.
* alpha-D-Galactosyl-(1->4)-beta-D-galactosyl-(1->4)-beta-D-glucosyl-(1<->1)-ceramide <=> Lactosylceramide. alpha-D-Galactosyl-(1->4)-beta-D-galactosyl-(1->4)-beta-D-glucosyl-(1<->1)-ceramide + H2O <=> D-Galactose + Lactosylceramide (R03618, EC 3.2.1.22). Catalysed by alpha-galactosidase: DIU38_001015, DIU38_014935, DIU38_017715, DIU38_019230, DIU38_032710.
* O-1-Alk-1-enyl-2-acyl-sn-glycero-3-phosphoethanolamine <=> 1-Alkenyl-2-acylglycerol. O-1-Alk-1-enyl-2-acyl-sn-glycero-3-phosphoethanolamine + H2O <=> 1-Alkenyl-2-acylglycerol + Ethanolamine phosphate (R07381, EC 3.1.4.3). Catalysed by phospholipase C: DIU38_031840.
* N-Acetyl-D-galactosaminyl-(N-acetylneuraminyl)-D-galactosyl-D-glucosylceramide <=> GM3. N-Acetyl-D-galactosaminyl-(N-acetylneuraminyl)-D-galactosyl-D-glucosylceramide + H2O <=> GM3 + N-Acetyl-D-galactosamine (R04586, EC 3.2.1.52). Catalysed by hexosaminidase: DIU38_007025, DIU38_007670, DIU38_010760, DIU38_013370, DIU38_018325, DIU38_018370, DIU38_029425, DIU38_029625.
* GM3 <=> Lactosylceramide. Lactosylceramide + N-Acetylneuraminate <=> GM3 + H2O (R03491, EC 3.2.1.18). Catalysed by sialidase-1: DIU38_014895.
* 5-Hydroxyindoleacetaldehyde <=> 5-Hydroxyindoleacetate. 5-Hydroxyindoleacetaldehyde + NAD+ + H2O <=> 5-Hydroxyindoleacetate + H+ + NADH (R04903, EC 1.2.1.3). Catalysed by aldehyde dehydrogenase (NAD+): DIU38_027715.
* 5-Hydroxykynurenamine <=> 4,6-Dihydroxyquinoline. 5-Hydroxykynurenamine + H2O + Oxygen <=> 4,6-Dihydroxyquinoline + Ammonia + Hydrogen peroxide + H2O (R04908, EC 1.4.3.4). Catalysed by monoamine oxidase: DIU38_007060.
* Se-Methyl-L-selenocysteine <=> Methaneselenol. Se-Methyl-L-selenocysteine + H2O <=> Pyruvate + Ammonia + Methaneselenol (R09366, EC 4.4.1.1). Catalysed by cystathionine gamma-lyase: DIU38_018235.
* L-Selenocysteine <=> L-Selenocystathionine. O-Phosphorylhomoserine + L-Selenocysteine <=> L-Selenocystathionine + Orthophosphate (R04944, EC 2.5.1.48). Catalysed by cystathionine gamma-synthase: DIU38_010645.
* Selenohomocysteine <=> L-Selenomethionine. Selenohomocysteine + 5-Methyltetrahydropteroyltri-L-glutamate <=> L-Selenomethionine + Tetrahydropteroyltri-L-glutamate (R09365, EC 2.1.1.13, 2.1.1.14). Catalysed by 5-methyltetrahydrofolate--homocysteine methyltransferase: metH; 5-methyltetrahydropteroyltriglutamate--homocysteine methyltransferase: metE.
* L-Selenomethionine <=> Methaneselenol. L-Selenomethionine + H2O <=> Methaneselenol + Ammonia + 2-Oxobutanoate (R04770, EC 4.4.1.1). Catalysed by cystathionine gamma-lyase: DIU38_018235.
* L-Selenomethionine <=> Selenomethionyl-tRNA(Met). ATP + L-Selenomethionine + tRNA(Met) <=> AMP + Diphosphate + Selenomethionyl-tRNA(Met) (R04773, EC 6.1.1.10). Catalysed by methionyl-tRNA synthetase: metG (DIU38_023535).
* L-Selenocysteine <=> L-Selenocystathionine. O-Succinyl-L-homoserine + L-Selenocysteine <=> L-Selenocystathionine + Succinate (R04946, EC 2.5.1.48). Catalysed by cystathionine gamma-synthase: DIU38_010645.
* D-Urobilinogen <=> Bilirubin beta-diglucuronide. Bilirubin beta-diglucuronide + 2 H2O + 3 Reduced acceptor <=> D-Urobilinogen + 2 D-Glucuronate + 3 Acceptor (R04979, EC 3.2.1.31). Catalysed by beta-glucuronidase: DIU38_004280.
* GA2 <=> Lactosylceramide. GA2 + H2O <=> Lactosylceramide + N-Acetyl-D-galactosamine (R03492, EC 3.2.1.52). Catalysed by hexosaminidase: DIU38_007025, DIU38_007670, DIU38_010760, DIU38_013370, DIU38_018325, DIU38_018370, DIU38_029425, DIU38_029625.
* Guanosine 3'-phosphate <=> Guanosine. Guanosine 3'-phosphate + H2O <=> Guanosine + Orthophosphate (R02148, EC 3.1.3.6). Catalysed by 5'/3'-nucleotidase: surE.
* trans-3-Chloroacrylic acid <=> trans-3-Chloroallyl aldehyde. trans-3-Chloroallyl aldehyde + H2O <=> trans-3-Chloroacrylic acid + 2 H+ (R05237, EC 1.2.1.3). Catalysed by aldehyde dehydrogenase (NAD+): DIU38_027715.
* trans-3-Chloroallyl aldehyde <=> trans-3-Chloro-2-propene-1-ol. trans-3-Chloro-2-propene-1-ol + NAD+ <=> trans-3-Chloroallyl aldehyde + NADH + H+ (R05233, EC 1.1.1.1). Catalysed by alcohol dehydrogenase, propanol-preferring: adhP, DIU38_008550.
* cis-3-Chloroacrylic acid <=> cis-3-Chloroallyl aldehyde. cis-3-Chloroallyl aldehyde + H2O <=> cis-3-Chloroacrylic acid + 2 H+ (R05238, EC 1.2.1.3). Catalysed by aldehyde dehydrogenase (NAD+): DIU38_027715.
* cis-3-Chloroallyl aldehyde <=> cis-3-Chloro-2-propene-1-ol. cis-3-Chloro-2-propene-1-ol + NAD+ <=> cis-3-Chloroallyl aldehyde + NADH + H+ (R05234, EC 1.1.1.1). Catalysed by alcohol dehydrogenase, propanol-preferring: adhP, DIU38_008550.
* Chloroacetic acid <=> Chloroacetaldehyde. Chloroacetaldehyde + NAD+ + H2O <=> Chloroacetic acid + NADH + H+ (R05286, EC 1.2.1.3). Catalysed by aldehyde dehydrogenase (NAD+): DIU38_027715.
* Chloroacetic acid <=> Glycolate. Chloroacetic acid + H2O <=> Glycolate + Hydrochloric acid (R05287, EC 3.8.1.2). Catalysed by 2-haloacid dehalogenase: DIU38_003075.
* cis-2-Chloro-4-carboxymethylenebut-2-en-1,4-olide <=> 2-Chloromaleylacetate. cis-2-Chloro-4-carboxymethylenebut-2-en-1,4-olide + H2O <=> 2-Chloromaleylacetate (R05511, EC 3.1.1.45). Catalysed by carboxymethylenebutenolidase: DIU38_019330, DIU38_027105.
* 4-Chlorocatechol <=> 5-Chloro-2-hydroxymuconic semialdehyde. 4-Chlorocatechol + Oxygen <=> 5-Chloro-2-hydroxymuconic semialdehyde (R05406, EC 1.13.11.2). Catalysed by catechol 2,3-dioxygenase: DIU38_018655.
* L-Allothreonine <=> Glycine. L-Allothreonine <=> Glycine + Acetaldehyde (R06171, EC 4.1.2.48). Catalysed by threonine aldolase: DIU38_013085.
* 4-Fluoromuconolactone <=> 2-Maleylacetate. 4-Fluoromuconolactone + H2O <=> 2-Maleylacetate + Hydrofluoric acid (R08121, EC 3.1.1.45). Catalysed by carboxymethylenebutenolidase: DIU38_019330, DIU38_027105.
* 1-Keto-D-chiro-inositol <=> 2,4,6/3,5-Pentahydroxycyclohexanone (R09952, EC 5.3.99.11). Catalysed by 2-keto-myo-inositol isomerase: DIU38_014860.
* scyllo-Inositol <=> 2,4,6/3,5-Pentahydroxycyclohexanone. scyllo-Inositol + NADP+ <=> 2,4,6/3,5-Pentahydroxycyclohexanone + NADPH + H+ (R09954, EC 1.1.1.-). Catalysed by scyllo-inositol 2-dehydrogenase (NADP+): DIU38_031910.
* Linamarin <=> Acetone cyanohydrin. Linamarin + H2O <=> Acetone cyanohydrin + beta-D-Glucose (R10040, EC 3.2.1.21). Catalysed by beta-glucosidase: DIU38_002735, DIU38_004925, DIU38_006995, bglX, DIU38_018320, DIU38_024820, DIU38_024825; beta-glucosidase: DIU38_011510.
* Propan-2-ol <=> Acetone. Propan-2-ol + NAD+ <=> Acetone + NADH + H+ (R10703, EC 1.1.1.-). Catalysed by alcohol dehydrogenase: DIU38_008675.
* (2-Amino-1-hydroxyethyl)phosphonate <=> Glycine. (2-Amino-1-hydroxyethyl)phosphonate + Oxygen <=> Glycine + Orthophosphate (R10722, EC 1.13.11.78). Catalysed by 2-amino-1-hydroxyethylphosphonate dioxygenase (glycine-forming): DIU38_031875.
* L-Allothreonine <=> L-2-Amino-3-oxobutanoic acid. L-Allothreonine + NADP+ <=> L-2-Amino-3-oxobutanoic acid + NADPH + H+ (R10851, EC 1.1.1.381). Catalysed by 3-hydroxy acid dehydrogenase / malonic semialdehyde reductase: DIU38_018630.
* (S)-2-Aminobutanoate <=> 2-Oxobutanoate. (S)-2-Aminobutanoate + 2-Oxoglutarate <=> 2-Oxobutanoate + L-Glutamate (R10991, EC 2.6.1.42). Catalysed by branched-chain amino acid aminotransferase: DIU38_001225, DIU38_029380.
* Isomaltose <=> D-Glucose. Isomaltose + H2O <=> alpha-D-Glucose + D-Glucose (R01718, EC 3.2.1.10). Catalysed by oligo-1,6-glucosidase: DIU38_025085.
* H. pylori KDO2-lipid IVA <=> Stearoyl-KDO2-lipid IVA. Octadecanoyl-[acyl-carrier protein] + H. pylori KDO2-lipid IVA <=> Stearoyl-KDO2-lipid IVA + Acyl-carrier protein (R12193, EC 2.3.1.-). Catalysed by Kdo2-lipid IVA lauroyltransferase/acyltransferase: DIU38_010210.
* Acyl-[acyl-carrier protein] <=> Acyl phosphate. Acyl-[acyl-carrier protein] + Orthophosphate <=> Acyl phosphate + Acyl-carrier protein (R12240, EC 2.3.1.274). Catalysed by phosphate acyltransferase: plsX (DIU38_023400).
* Daidzin <=> Daidzein. Daidzin + H2O <=> Daidzein + beta-D-Glucose (R13051, EC 3.2.1.21). Catalysed by beta-glucosidase: DIU38_002735, DIU38_004925, DIU38_006995, bglX, DIU38_018320, DIU38_024820, DIU38_024825; beta-glucosidase: DIU38_011510.
* beta-L-Fucopyranose <=> L-Fucono-1,5-lactone. beta-L-Fucopyranose + NADP+ <=> L-Fucono-1,5-lactone + NADPH + H+ (R13105, EC 1.1.1.435). Catalysed by L-fucose dehydrogenase: DIU38_021535.
* 2-Aminoethylphosphonate <=> Phosphonoacetaldehyde. 2-Aminoethylphosphonate + Oxygen + H2O <=> Phosphonoacetaldehyde + Ammonia + Hydrogen peroxide (R13389, EC 1.5.3.27). Catalysed by 2-(methylaminoethyl)phosphonate oxidase: DIU38_031845.
* Acyl-[acyl-carrier protein] + Malonyl-[acyl-carrier protein] <=> 3-Oxoacyl-[acyl-carrier protein] + CO2 + Acyl-carrier protein (R02768, EC 2.3.1.179, 2.3.1.41). Catalysed by 3-oxoacyl-[acyl-carrier-protein] synthase I: DIU38_025980, DIU38_026010, DIU38_026030; 3-oxoacyl-[acyl-carrier-protein] synthase II: fabF.

Other genes on the map
* DIU38_016950: cytochrome oxidase subunit I [K00404; EC 7.1.1.9]
* DIU38_016945: cytochrome c [K00405]
* DIU38_002645: c-type cytochrome [K00406]
* DIU38_023355: acyl-CoA desaturase [K00507; EC 1.14.19.1]
* atpB (DIU38_030410): F0F1 ATP synthase subunit [K02108]
* atpF (DIU38_030420): F0F1 ATP synthase subunit [K02109]
* atpE (DIU38_030415): ATP synthase F0 subunit [K02110]
* DIU38_030430: F0F1 ATP synthase subunit alpha [K02111; EC 7.1.2.2, 7.2.2.1]
* DIU38_020970: F0F1 ATP synthase subunit beta [K02112; EC 7.1.2.2, 7.2.2.1]
* atpH (DIU38_030425): ATP synthase F1 subunit delta [K02113]
* atpC (DIU38_020975): ATP synthase F1 subunit epsilon [K02114]
* atpG (DIU38_030435): ATP synthase F1 subunit gamma [K02115]
* DIU38_030825: cytochrome c oxidase subunit I [K02274; EC 7.1.1.9]
* DIU38_030820: cytochrome c oxidase subunit II [K02275; EC 7.1.1.9]
* DIU38_030845: cytochrome oxidase subunit III [K02276; EC 7.1.1.9]
* nagB (DIU38_021515): glucosamine-6-phosphate deaminase [K02564; EC 3.5.99.6]
* nagB (DIU38_023740): glucosamine-6-phosphate deaminase [K02564; EC 3.5.99.6]
* DIU38_024875: glucosamine-6-phosphate deaminase [K02564; EC 3.5.99.6]
* DIU38_002920: O-antigen ligase family protein [K02847; EC 2.4.99.26]
* DIU38_012965: O-antigen ligase family protein [K02847; EC 2.4.99.26]
* DIU38_020640: transpeptidase family protein [K03587; EC 3.4.16.4]
* mtgA (DIU38_000585): monofunctional biosynthetic peptidoglycan transglycosylase [K03814; EC 2.4.99.28]
* DIU38_004985: NAD(P)/FAD-dependent oxidoreductase [K03885; EC 1.6.5.9]
* DIU38_007320: NAD(P)/FAD-dependent oxidoreductase [K03885; EC 1.6.5.9]
* DIU38_006795: penicillin-binding protein [K05366; EC 2.4.99.28, 3.4.16.4]
* DIU38_030390: penicillin-binding protein [K05366; EC 2.4.99.28, 3.4.16.4]
* pbpC (DIU38_012655): penicillin-binding protein 1C [K05367; EC 2.4.99.28]
* mrdA (DIU38_032615): penicillin-binding protein 2 [K05515; EC 3.4.16.4]
* dacB (DIU38_017225): D-alanyl-D-alanine carboxypeptidase/D-alanyl-D-alanine-endopeptidase [K07259; EC 3.4.16.4, 3.4.21.-]
* DIU38_026965: peptidase S13 [K07259; EC 3.4.16.4, 3.4.21.-]
* DIU38_013860: c-type cytochrome [K08738]
* DIU38_014870: carbohydrate-binding protein [K08738]
* DIU38_028945: PKD domain-containing protein [K08738]
* crtI (DIU38_019705): phytoene desaturase [K10210; EC 1.14.99.44]
* ccoN (DIU38_002635): cytochrome-c oxidase, cbb3-type subunit I [K15862; EC 7.1.1.9]
* DIU38_001535: DoxX family membrane protein [K16937; EC 1.8.5.2]
* DIU38_003060: hypothetical protein [K16937; EC 1.8.5.2]
* DIU38_012860: VCBS repeat-containing protein [K21162]
* DIU38_022070: VCBS repeat-containing protein [K21162]
* DIU38_027195: serine hydrolase [K21469; EC 3.4.16.4]

Modules complete in this genome
* Valine/isoleucine biosynthesis, pyruvate => valine / 2-oxobutanoate => isoleucine (M00019)
* Tryptophan biosynthesis, chorismate => tryptophan (M00023)
* Tetrahydrofolate biosynthesis, GTP => THF (M00126)
* C10-C20 isoprenoid biosynthesis, bacteria (M00364)
* Histidine biosynthesis, PRPP => histidine (M00026)
* Ornithine biosynthesis, glutamate => ornithine (M00028)
* Methionine degradation (M00035)
* De novo purine biosynthesis, PRPP + glutamine => IMP (M00048)
* Adenine ribonucleotide biosynthesis, IMP => ADP,ATP (M00049)
* Guanine ribonucleotide biosynthesis, IMP => GDP,GTP (M00050)
* Pyrimidine ribonucleotide biosynthesis, UMP => UDP/UTP,CDP/CTP (M00052)
* Deoxyribonucleotide biosynthesis, ADP/GDP/CDP/UDP => dATP/dGTP/dCTP/dUTP (M00053)
* beta-Oxidation, acyl-CoA synthesis (M00086)
* CMP-KDO biosynthesis, ribulose-5P => CMP-KDO (M00063)
* Cysteine biosynthesis, homocysteine + serine => cysteine (M00338)
* Formaldehyde assimilation, ribulose monophosphate pathway (M00345)
* Histidine degradation, histidine => N-formiminoglutamate => glutamate (M00045)
* NADH:quinone oxidoreductase, prokaryotes (M00144)
* Citrate cycle, first carbon oxidation, oxaloacetate => 2-oxoglutarate (M00010)
* Citrate cycle, second carbon oxidation, 2-oxoglutarate => oxaloacetate (M00011)
* Glycolysis, core module involving three-carbon compounds (M00002)
* Pentose phosphate pathway (Pentose phosphate cycle) (M00004)
* PRPP biosynthesis, ribose-5P => PRPP (M00005)
* Pentose phosphate pathway, oxidative phase, glucose-6P => ribulose-5P (M00006)
* Glycolysis (Embden-Meyerhof pathway), glucose => pyruvate (M00001)
* NAD biosynthesis, aspartate => quinolinate => NAD (M00115)
* Pantothenate biosynthesis, valine/L-aspartate => pantothenate (M00119)
* Pentose phosphate pathway, non-oxidative phase, fructose-6P => ribose-5P (M00007)
* Citrate cycle (TCA cycle, Krebs cycle) (M00009)
* Proline biosynthesis, glutamate => proline (M00015)
* Threonine biosynthesis, aspartate => homoserine => threonine (M00018)
* Coenzyme A biosynthesis, pantothenate => CoA (M00120)
* Heme biosynthesis, plants and bacteria, glutamate => heme (M00121)
* Biotin biosynthesis, pimeloyl-ACP/CoA => biotin (M00123)
* C5 isoprenoid biosynthesis, non-mevalonate pathway (M00096)
* Lycopene biosynthesis, geranylgeranyl-PP => lycopene (M00097)
* Assimilatory sulfate reduction, sulfate => H2S (M00176)
* Cytochrome c oxidase, prokaryotes (M00155)
* Glycine cleavage system (M00621)
* Galactose degradation, Leloir pathway, galactose => alpha-D-glucose-1P (M00632)
* UDP-Gal biosynthesis, Gal => UDP-Gal (M00554)
* Galacturonate degradation, bacteria, galacturonate => pyruvate + glyceraldehyde-3P (M00631)
* F-type ATPase, prokaryotes and chloroplasts (M00157)
* Phosphate acetyltransferase-acetate kinase pathway, acetyl-CoA => acetate (M00579)
* Pentose phosphate pathway, archaea, fructose-6P => ribose-5P (M00580)
* Leucine biosynthesis, 2-oxoisovalerate => 2-oxoisocaproate (M00432)
* Fatty acid biosynthesis, initiation (M00082)
* Fatty acid biosynthesis, elongation (M00083)
* Pyruvate oxidation, pyruvate => acetyl-CoA (M00307)
* dTDP-L-Rha biosynthesis, Glc-1P => dTDP-L-Rha (M00793)
* Glycogen biosynthesis, glucose-1P => glycogen/starch (M00854)
* Lipoic acid biosynthesis, plants and bacteria, octanoyl-ACP => dihydrolipoyl-E2/H (M00881)
* Proline degradation, proline => glutamate (M00970)
* Guanine ribonucleotide degradation, GMP => Urate (M00959)
* Menaquinone biosynthesis, futalosine pathway (M00930)
* GDP-L-Fuc biosynthesis, GDP-Man => GDP-L-Fuc (M01016)
* UDP-GlcA/GalA biosynthesis, UDP-Glc => UDP-GlcA => UDP-GalA (M00999)
* GDP-D-Rha4N biosynthesis, Fru-6P => GDP-D-Rha4N (M01006)
* Astaxanthin biosynthesis, beta-carotene => astaxanthin (M01044)
* GDP-Man biosynthesis, Fru-6P => GDP-Man (M01000)

Related pathways
* Glycolysis / Gluconeogenesis; Citrate cycle (TCA cycle); Pentose phosphate pathway; Pentose and glucuronate interconversions; Fructose and mannose metabolism; Galactose metabolism; Ascorbate and aldarate metabolism; Fatty acid biosynthesis; Fatty acid degradation; Steroid biosynthesis; Ubiquinone and other terpenoid-quinone biosynthesis; Oxidative phosphorylation; Arginine biosynthesis; Purine metabolism; Pyrimidine metabolism; Alanine, aspartate and glutamate metabolism; Glycine, serine and threonine metabolism; Monobactam biosynthesis; Cysteine and methionine metabolism; Valine, leucine and isoleucine degradation; Valine, leucine and isoleucine biosynthesis; Lysine biosynthesis; Lysine degradation; Penicillin and cephalosporin biosynthesis; Arginine and proline metabolism; Carbapenem biosynthesis; Histidine metabolism; Tyrosine metabolism; Phenylalanine metabolism; Chlorocyclohexane and chlorobenzene degradation; Benzoate degradation; Fluorobenzoate degradation; Tryptophan metabolism; Phenylalanine, tyrosine and tryptophan biosynthesis; Novobiocin biosynthesis; beta-Alanine metabolism; Taurine and hypotaurine metabolism; Phosphonate and phosphinate metabolism; Selenocompound metabolism; Cyanoamino acid metabolism; D-Amino acid metabolism; Glutathione metabolism; Starch and sucrose metabolism; Other glycan degradation; Amino sugar and nucleotide sugar metabolism; Streptomycin biosynthesis; Polyketide sugar unit biosynthesis; Acarbose and validamycin biosynthesis; Lipopolysaccharide biosynthesis; O-Antigen nucleotide sugar biosynthesis; O-Antigen repeat unit biosynthesis; Exopolysaccharide biosynthesis; Peptidoglycan biosynthesis; Teichoic acid biosynthesis; Glycerolipid metabolism; Inositol phosphate metabolism; Glycerophospholipid metabolism; alpha-Linolenic acid metabolism; Sphingolipid metabolism; Pyruvate metabolism; Xylene degradation; Toluene degradation; Chloroalkane and chloroalkene degradation; Naphthalene degradation; Aminobenzoate degradation; Glyoxylate and dicarboxylate metabolism; Propanoate metabolism; Styrene degradation; Butanoate metabolism; C5-Branched dibasic acid metabolism; One carbon pool by folate; Methane metabolism; Carbon fixation by Calvin cycle; Other carbon fixation pathways; Thiamine metabolism; Riboflavin metabolism; Vitamin B6 metabolism; Nicotinate and nicotinamide metabolism; Pantothenate and CoA biosynthesis; Biotin metabolism; Lipoic acid metabolism; Folate biosynthesis; Porphyrin metabolism; Terpenoid backbone biosynthesis; Carotenoid biosynthesis; Pinene, camphor and geraniol degradation; Nitrogen metabolism; Sulfur metabolism; Caprolactam degradation; Degradation of flavonoids; Biosynthesis of various plant secondary metabolites; Biosynthesis of unsaturated fatty acids
